Citrate cycle (TCA cycle) in Gardnerella vaginalis
Subsystem of 2702.333 (emmamglass/bacterialvaginosis_interactions), a genome-scale metabolic model of Gardnerella vaginalis. It holds 3 reactions and 4 genes.
The model file names no subsystems; reactions are grouped by the subsystem or pathway that their identifiers have in BiGG, VMH, KEGG or MetaCyc, so a group may be only a fragment of its pathway.
Identifiers like gva:HMPREF0424_0867 are KEGG genes, often of other species, which seem to stand in for this genome's matching genes.

1. Complex_II (rxn30643_c), EC 1.3.5.1
   Succinate + Q <-> Fumarate + QH2  (cytosol)
   Genes: gva:HMPREF0424_0867 or gva:HMPREF0424_0636

2. Fumarate Hydratase (rxn33856_c), EC 4.2.1.2
   L-Malate <-> H2O + Fumarate  (cytosol)
   Genes: ccv:CCV52592_0433

3. Malate Dehydrogenase (Nad) (rxn34245_c), EC 1.1.1.299, 1.1.1.37
   NAD + L-Malate <-> NADH + Oxaloacetate + H+  (cytosol)
   Genes: gva:HMPREF0424_0584

Genes: gva:HMPREF0424_0867, gva:HMPREF0424_0636, ccv:CCV52592_0433, gva:HMPREF0424_0584